One subsystem of AGORA2 Streptococcus mutans NLML1, a genome-scale metabolic model of Streptococcus mutans NLML1, version 2.01: 3 reactions and 4 genes.

1. Glycoaldehyde:CO2 ligase, EC 4.1.1.40
   CO2 + glycolaldehyde → H+ + 3-hydroxypyruvate  (cytosol)
   Genes: SMU89_RS07825

2. Glycerate Kinase, EC 2.7.1.165, 2.7.1.31
   ATP + D-glycerate → D-Glycerate 2-phosphate + ADP + H+  (cytosol)
   Genes: SMU89_RS08050

3. Phosphoglycolate Phosphatase, EC 3.1.3.18
   2-phosphonatoglycolate(3-) + H2O → glycolate + phosphate  (cytosol)
   Genes: SMU89_RS00615 or WP_002275642.1

Genes: SMU89_RS07825, SMU89_RS08050, SMU89_RS00615, WP_002275642.1

Subsystem: Glyoxylate and dicarboxylate metabolism